AA6 (Toepfer-Lab/C7-maize-syncom): Amino Acid Metabolism
Organism: an organism or community that the file does not name
12 reactions and 3 genes.
The model file names no subsystems; reactions are grouped by the subsystem or pathway that their identifiers have in BiGG, VMH, KEGG or MetaCyc, so a group may be only a fragment of its pathway.

1. Aminopeptidase
   Gly asn L + H2O <=> L-Asparagine + Glycine  (cytosol)
   Genes: WP_079216717.1

2. Aminopeptidase
   Gly asp L + H2O <=> L-Aspartate + Glycine  (cytosol)
   Genes: WP_079216717.1

3. Aminopeptidase
   Ala L asp L + H2O <=> L-Alanine + L-Aspartate  (cytosol)
   Genes: WP_079216717.1

4. Aminopeptidase
   H2O + H+ + Met L ala L C8H16N2O3S <=> L-Alanine + L-Methionine  (cytosol)
   Genes: WP_079216717.1

5. Aminopeptidase
   Ala L glu L + H2O <=> L-Alanine + L-Glutamate  (cytosol)
   Genes: WP_079216717.1

6. Aminopeptidase
   Gly glu L + H2O <=> L-Glutamate + Glycine  (cytosol)
   Genes: WP_079216717.1

7. Ornithine transacetylase, EC 2.3.1.35
   N2-Acetyl-L-ornithine + L-Glutamate <=> N-Acetyl-L-glutamate + Ornithine  (cytosol)
   Genes: WP_079217100.1

8. Aminopeptidase
   Gly pro L C7H12N2O3 + H2O => Glycine + H+ + L-Proline  (cytosol)
   Genes: WP_079216717.1

9. Aminopeptidase
   H2O + Proline-histidine-glutamine tripeptide => L-Glutamate + L-Histidine + L-Proline  (cytosol)
   Genes: WP_079216717.1

10. Aminopeptidase
   H2O + Serine-glutamine-glycine tripeptide => L-Glutamate + Glycine + L-Serine  (cytosol)
   Genes: WP_079216717.1

11. 3',5'-bisphosphate nucleotidase
   H2O + Adenosine 3',5'-bisphosphate => AMP + Phosphate  (cytosol)

12. PUTA3, EC 1.2.1.88, 1.5.1.12
   L-Glutamate 5-semialdehyde + H2O + NAD+ => L-Glutamate + 2 H+ + NADH  (cytosol)
   Genes: WP_079217225.1